One subsystem of Path2Models BMID000000141825, a genome-scale metabolic model of Sphingobacterium sp. (strain 21): 8 reactions and 10 genes.
The model assigns no subsystems; reactions are grouped by the KEGG pathway of their KEGG reaction, so a group may be only a fragment of its pathway. Arrows are two-way because the pipeline did not curate directions.

1. Succinate-semialdehyde:NADP+ oxidoreductase, EC 1.2.1.16, 1.2.1.79
   2 H(+) + succinate(2-) + NADPH <-> 4-oxobutanoate + H2O + NADP(+)  (intracellular)
   Genes: Sph21_5246

2. Succinate-semialdehyde:NAD+ oxidoreductase, EC 1.2.1.16, 1.2.1.24
   2 H(+) + NADH(2-) + succinate(2-) <-> 4-oxobutanoate + H2O + NAD(+)  (intracellular)
   Genes: Sph21_5246 or MetaCyc_GH04_5307_MONOMER

3. 4-Hydroxyphenylethanol:NAD+ oxidoreductase, EC 1.1.1.1, 1.1.1.90
   H(+) + NADH(2-) + (4-hydroxyphenyl)acetaldehyde <-> 2-(4-hydroxyphenyl)ethanol + NAD(+)  (intracellular)
   Genes: MetaCyc_GH04_1239_MONOMER or MetaCyc_GH04_679_MONOMER or MetaCyc_GH04_998_MONOMER

4. 3,4-dihydroxyphenylethyleneglycol:NAD+ oxidoreductase, EC 1.1.1.1
   3,4-dihydroxyphenylethyleneglycol + NAD(+) <-> H(+) + NADH(2-) + 3,4-dihydroxymandelaldehyde  (intracellular)
   Genes: MetaCyc_GH04_1239_MONOMER or MetaCyc_GH04_679_MONOMER or MetaCyc_GH04_998_MONOMER

5. L-tyrosine:2-oxoglutarate aminotransferase, EC 2.6.1.1, 2.6.1.5, 2.6.1.57, 2.6.1.9
   2-oxoglutarate + L-tyrosine zwitterion <-> 3-(4-hydroxyphenyl)pyruvate + L-glutamate  (intracellular)
   Genes: Sph21_3216 or Sph21_3987 or Sph21_5144

6. L-Tyrosine:oxygen oxidoreductase (deaminating), EC 1.4.3.2
   H(+) + H2O + dioxygen + L-tyrosine zwitterion <-> H(+) + NH4(+) + 3-(4-hydroxyphenyl)pyruvate + hydrogen peroxide  (intracellular)
   Genes: Sph21_3216 or Sph21_3987 or Sph21_5144

7. L-tyrosine:pyruvate aminotransferase, EC 2.6.1.58
   pyruvate + L-tyrosine zwitterion <-> 3-(4-hydroxyphenyl)pyruvate + L-alanine zwitterion  (intracellular)
   Genes: Sph21_3216 or Sph21_3987 or Sph21_5144

8. 4-fumarylacetoacetate fumarylhydrolase, EC 3.7.1.2
   H2O + 4-fumarylacetoacetate(2-) <-> H(+) + acetoacetate + fumarate(2-)  (intracellular)
   Genes: MetaCyc_GH04_2674_MONOMER or MetaCyc_GH04_3966_MONOMER

Genes: Sph21_5246, MetaCyc_GH04_5307_MONOMER, Sph21_3216, Sph21_3987, Sph21_5144, MetaCyc_GH04_1239_MONOMER, MetaCyc_GH04_679_MONOMER, MetaCyc_GH04_998_MONOMER, MetaCyc_GH04_2674_MONOMER, MetaCyc_GH04_3966_MONOMER

Subsystem: Tyrosine metabolism